# Methylglyoxal Degradation IV (SMP0531349)

Organism: Bacteroides nordii CL02T12C05
Category: Metabolite Pathway / Metabolic
Propagated by homology from SMP0002090

## Summary
Methylglyoxal, also known as pyruvaldehyde, is a cytotoxic compound derived from pyruvic acid. In E. coli, there are at least eight pathways that are responsible for the detoxification of methylglyoxal. The first reaction in this pathway is the reduction of pyruvaldehyde to (S)-lactaldehyde, along with the cofactor NADH, catalyzed by 2,5-diketo-D-gluconic acid reductase subunits A and B. Following this, (S)-lactaldehyde is dehydrogenated into L-lactic acid by the lactaldehyde dehydrogenase enzyme, also using NAD as a cofactor. Finally, L-lactic acid is converted to pyruvic acid by L-lactate dehydrogenase in a reaction involving the reduction of an electron acceptor. Pyruvic acid is then used in glycolysis and pyruvate dehydrogenase pathways.